# O-Antigen repeat unit biosynthesis - Bacillus thuringiensis BMB171
KEGG pathway btb00542
Organism: Bacillus thuringiensis BMB171 (Prokaryotes > Bacteria > Bacilli > Bacillus)
Derived from the reference map by orthology, which does not show that the pathway is active here.
Class: Metabolism > Glycan biosynthesis and metabolism

[Genes]
BMB171_C4794: undecaprenyl-phosphate alpha-N-acetylglucosaminephosphotransferase [K02851; EC 2.7.8.33, 2.7.8.35]
